One subsystem of Genome-scale model of Yarrowia lipolytica W29 (Wheeldon-Lab/iyali26_gem), a genome-scale metabolic model of Yarrowia lipolytica: 7 reactions and 10 genes.

1. 4-(2-Aminoethyl)-1,2-benzenediol:oxygen oxidoreductase(deaminating)(flavin-containing)
   H2O + oxygen + Dopamine → ammonium + hydrogen peroxide + 3,4-Dihydroxyphenylacetaldehyde + H+_p+1  (cytoplasm)
   Genes: YALI1_C25512g or YALI1_C31510g

2. 3,4-Dihydroxyphenylacetaldehyde:NAD+ oxidoreductase
   H2O + NAD + 3,4-Dihydroxyphenylacetaldehyde → 3 H+_p+1 + NADH + 3,4-Dihydroxyphenylacetate  (cytoplasm)
   Genes: YALI1_D10197g or YALI1_F06858g

3. S-Adenosyl-L-methionine:catechol O-methyltransferase
   S-adenosyl-L-methionine + 3,4-Dihydroxyphenylacetate → H+_p+1 + S-adenosyl-L-homocysteine + Homovanillate  (cytoplasm)
   Genes: YALI1_B04589g

4. S-Adenosyl-L-methionine:catechol O-methyltransferase
   S-adenosyl-L-methionine + 3,4-dihydroxyphenylethyleneglycol → S-adenosyl-L-homocysteine + 3-methoxy-4-hydroxyphenylethyleneglycol  (cytoplasm)
   Genes: YALI1_B04589g

5. 3,4-dihydroxyphenylethyleneglycol:NAD+ oxidoreductase
   NAD + 3,4-dihydroxyphenylethyleneglycol → H+_p+1 + NADH + 3,4-dihydroxymandelaldehyde  (cytoplasm)
   Genes: YALI1_A15227g or YALI1_A16292g or YALI1_D33961g or YALI1_E21128g or YALI1_F13170g

6. 3,4-Dihydroxymandelaldehyde:NAD+ oxidoreductase
   H2O + NAD + 3,4-dihydroxymandelaldehyde → H+_p+1 + NADH + 3,4-dihydroxymandelate  (cytoplasm)
   Genes: YALI1_D10197g or YALI1_F06858g

7. S-Adenosyl-L-methionine:catechol O-methyltransferase
   S-adenosyl-L-methionine + 3,4-dihydroxymandelate → S-adenosyl-L-homocysteine + 3-methoxy-4-hydroxymandelate  (cytoplasm)
   Genes: YALI1_B04589g

Genes: YALI1_B04589g, YALI1_C25512g, YALI1_C31510g, YALI1_D10197g, YALI1_F06858g, YALI1_A15227g, YALI1_A16292g, YALI1_D33961g, YALI1_E21128g, YALI1_F13170g

Subsystem: Tyrosine metabolism